# Peroxisome - Yersinia pestis El Dorado
KEGG pathway ypl04146
Organism: Yersinia pestis El Dorado (Prokaryotes > Bacteria > Enterobacteria > Yersinia)
Derived from the reference map by orthology, which does not show that the pathway is active here.
Class: Cellular Processes > Transport and catabolism

Genes:
  CH46_3036: AMP-binding enzyme family protein [K01897; EC 6.2.1.3]
  CH46_377: AMP-binding enzyme family protein [K01897; EC 6.2.1.3]
  CH46_1340: NADH pyrophosphatase zinc ribbon domain protein [K03426; EC 3.6.1.22]
  icd (CH46_3484): isocitrate dehydrogenase, NADP-dependent [K00031; EC 1.1.1.42]
  katA (CH46_3925): catalase [K03781; EC 1.11.1.6]
  sodC (CH46_1714): superoxide dismutase Cu-Zn [K04565; EC 1.15.1.1]
  sodB (CH46_2721): superoxide dismutase Fe [K04564; EC 1.15.1.1]
  sodA (CH46_990): superoxide dismutase Mn [K04564; EC 1.15.1.1]
